Path2Models BMID000000140856: Fatty acid elongation
Organism: Shewanella baltica (strain OS195)
25 reactions and 16 genes.
The model assigns no subsystems; reactions are grouped by the KEGG pathway of their KEGG reaction, so a group may be only a fragment of its pathway. Arrows are two-way because the pipeline did not curate directions.

1. butanoyl-CoA:acetyl-CoA C-butanoyltransferase (MNXR343_i), EC 2.3.1.155, 2.3.1.16, 2.3.1.9
   CoA + 3-oxohexanoyl-CoA <-> acetyl-CoA(4-) + butanoyl-CoA  (intracellular)
   Genes: Sbal195_1525 or Sbal195_0019 or Sbal195_2856
   KEGG R01177

2. Hexanoyl-CoA:acetyl-CoA C-acyltransferase (MNXR344_i), EC 2.3.1.155, 2.3.1.16, 2.3.1.9
   CoA + 3-oxooctanoyl-CoA <-> acetyl-CoA(4-) + hexanoyl-CoA  (intracellular)
   Genes: Sbal195_0019 or Sbal195_2856
   KEGG R04747

3. Octanoyl-CoA:acetyl-CoA C-acyltransferase (MNXR345_i), EC 2.3.1.155, 2.3.1.16, 2.3.1.9
   CoA + 3-oxodecanoyl-CoA <-> acetyl-CoA(4-) + octanoyl-CoA(4-)  (intracellular)
   Genes: Sbal195_0019 or Sbal195_2856
   KEGG R03778

4. Decanoyl-CoA:acetyl-CoA C-acyltransferase (MNXR346_i), EC 2.3.1.155, 2.3.1.16, 2.3.1.9
   CoA + 3-oxolauroyl-CoA <-> acetyl-CoA(4-) + decanoyl-CoA  (intracellular)
   Genes: Sbal195_0019 or Sbal195_2856
   KEGG R04742

5. Lauroyl-CoA:acetyl-CoA C-acyltransferase (MNXR347_i), EC 2.3.1.155, 2.3.1.16, 2.3.1.9
   CoA + 3-oxotetradecanoyl-CoA <-> acetyl-CoA(4-) + lauroyl-CoA(4-)  (intracellular)
   Genes: Sbal195_0019 or Sbal195_2856
   KEGG R03858

6. myristoyl-CoA:acetylCoA C-myristoyltransferase (MNXR348_i), EC 2.3.1.155, 2.3.1.16, 2.3.1.9
   CoA + 3-oxopalmitoyl-CoA(4-) <-> acetyl-CoA(4-) + myristoyl-CoA(4-)  (intracellular)
   Genes: Sbal195_0019 or Sbal195_2856
   KEGG R03991

7. trans-Tetradec-2-enoyl-CoA reductase (MNXR15513_i), EC 1.3.1.38, 1.3.1.8
   H(+) + NADPH + trans-tetradec-2-enoyl-CoA <-> myristoyl-CoA(4-) + NADP(+)  (intracellular)
   Genes: Sbal195_2067
   KEGG R03989

8. hexadecanoyl-CoA:NADP+ trans-2-oxidoreductase (MNXR14765_i), EC 1.3.1.38, 1.3.1.8
   H(+) + (E)-hexadec-2-enoyl-CoA + NADPH <-> NADP(+) + palmitoyl-CoA  (intracellular)
   Genes: Sbal195_2067
   KEGG R01278

9. trans-Dodec-2-enoyl-CoA reductase (MNXR15466_i), EC 1.3.1.38, 1.3.1.8
   H(+) + NADPH + trans-dodec-2-enoyl-CoA(4-) <-> lauroyl-CoA(4-) + NADP(+)  (intracellular)
   Genes: Sbal195_2067
   KEGG R03856

10. trans-Dec-2-enoyl-CoA reductase (MNXR15771_i), EC 1.3.1.38, 1.3.1.8
   H(+) + trans-dec-2-enoyl-CoA + NADPH <-> decanoyl-CoA + NADP(+)  (intracellular)
   Genes: Sbal195_2067
   KEGG R04753

11. trans-Oct-2-enoyl-CoA reductase (MNXR11079_i), EC 1.3.1.38, 1.3.1.8
   H(+) + NADPH + trans-oct-2-enoyl-CoA <-> octanoyl-CoA(4-) + NADP(+)  (intracellular)
   Genes: Sbal195_2067
   KEGG R03776

12. trans-Hex-2-enoyl-CoA reductase (MNXR11078_i), EC 1.3.1.38, 1.3.1.8
   H(+) + NADPH + trans-hex-2-enoyl-CoA <-> NADP(+) + hexanoyl-CoA  (intracellular)
   Genes: Sbal195_2067
   KEGG R06985

13. Palmitoyl-CoA hydrolase (MNXR1988_i), EC 3.1.2.2, 3.1.2.22
   H2O + palmitoyl-CoA <-> H(+) + palmitate + CoA  (intracellular)
   Genes: Sbal195_2961 or Sbal195_2785 or Sbal195_0080 or Sbal195_1058 or Sbal195_1898
   KEGG R01274

14. (S)-hydroxyhexanoyl-CoA:NAD+ oxidoreductase (MNXR2901_i), EC 1.1.1.211, 1.1.1.35
   H(+) + NADH(2-) + 3-oxohexanoyl-CoA <-> (S)-3-hydroxyhexanoyl-CoA + NAD(+)  (intracellular)
   Genes: Sbal195_0020 or Sbal195_2855
   KEGG R04748

15. (S)-Hydroxyhexanoyl-CoA hydro-lyase (MNXR1866_i), EC 4.2.1.-, 4.2.1.17, 4.2.1.74
   H2O + trans-hex-2-enoyl-CoA <-> (S)-3-hydroxyhexanoyl-CoA  (intracellular)
   Genes: Sbal195_0020 or Sbal195_2855
   KEGG R04749

16. (S)-hydroxyoctanoyl-CoA:NAD+ oxidoreductase (MNXR2902_i), EC 1.1.1.211, 1.1.1.35
   H(+) + NADH(2-) + 3-oxooctanoyl-CoA <-> (S)-3-hydroxyoctanoyl-CoA + NAD(+)  (intracellular)
   Genes: Sbal195_0020 or Sbal195_2855
   KEGG R04745

17. (S)-Hydroxyoctanoyl-CoA hydro-lyase (MNXR1867_i), EC 4.2.1.17, 4.2.1.74
   H2O + trans-oct-2-enoyl-CoA <-> (S)-3-hydroxyoctanoyl-CoA  (intracellular)
   Genes: Sbal195_0020 or Sbal195_2855
   KEGG R04746

18. (S)-hydroxydecanoyl-CoA:NAD+ oxidoreductase (MNXR2903_i), EC 1.1.1.211, 1.1.1.35
   H(+) + NADH(2-) + 3-oxodecanoyl-CoA <-> (S)-3-hydroxydecanoyl-CoA + NAD(+)  (intracellular)
   Genes: Sbal195_0020 or Sbal195_2855
   KEGG R04743

19. (S)-Hydroxydecanoyl-CoA hydro-lyase (MNXR1868_i), EC 4.2.1.17, 4.2.1.74
   H2O + trans-dec-2-enoyl-CoA <-> (S)-3-hydroxydecanoyl-CoA  (intracellular)
   Genes: Sbal195_0020 or Sbal195_2855 or MetaCyc_GH6B_834_MONOMER or MetaCyc_GH6B_1568_MONOMER or MetaCyc_GH6B_1569_MONOMER or MetaCyc_GH6B_3075_MONOMER or MetaCyc_GH6B_4046_MONOMER
   KEGG R04744

20. (S)-3-hydroxydodecanoyl-CoA:NAD+ oxidoreductase (MNXR2904_i), EC 1.1.1.211, 1.1.1.35
   H(+) + NADH(2-) + 3-oxolauroyl-CoA <-> (S)-3-hydroxylauroyl-CoA + NAD(+)  (intracellular)
   Genes: Sbal195_0020 or Sbal195_2855
   KEGG R04741

21. (S)-3-Hydroxydodecanoyl-CoA hydro-lyase (MNXR1869_i), EC 4.2.1.17, 4.2.1.74
   H2O + trans-dodec-2-enoyl-CoA(4-) <-> (S)-3-hydroxylauroyl-CoA  (intracellular)
   Genes: Sbal195_0020 or Sbal195_2855
   KEGG R04170

22. (S)-3-Hydroxytetradecanoyl-CoA:NAD+ oxidoreductase (MNXR2905_i), EC 1.1.1.211, 1.1.1.35
   H(+) + NADH(2-) + 3-oxotetradecanoyl-CoA <-> (S)-3-hydroxytetradecanoyl-CoA + NAD(+)  (intracellular)
   Genes: Sbal195_0020 or Sbal195_2855
   KEGG R04739

23. (S)-3-Hydroxytetradecanoyl-CoA hydro-lyase (MNXR1870_i), EC 4.2.1.17, 4.2.1.74
   H2O + trans-tetradec-2-enoyl-CoA <-> (S)-3-hydroxytetradecanoyl-CoA  (intracellular)
   Genes: Sbal195_0020 or Sbal195_2855
   KEGG R04740

24. (S)-3-Hydroxyhexadecanoyl-CoA:NAD+ oxidoreductase (MNXR2906_i), EC 1.1.1.211, 1.1.1.35
   H(+) + NADH(2-) + 3-oxopalmitoyl-CoA(4-) <-> NAD(+) + (S)-3-hydroxypalmitoyl-CoA  (intracellular)
   Genes: Sbal195_0020 or Sbal195_2855
   KEGG R04737

25. (S)-3-Hydroxyhexadecanoyl-CoA hydro-lyase (MNXR1871_i), EC 4.2.1.17, 4.2.1.74
   H2O + (E)-hexadec-2-enoyl-CoA <-> (S)-3-hydroxypalmitoyl-CoA  (intracellular)
   Genes: Sbal195_0020 or Sbal195_2855
   KEGG R04738